One subsystem of Lactobacillus mucosae DPC 6426 (Tjmoutinho/Lactobacillus), a genome-scale metabolic model of Limosilactobacillus mucosae: 4 reactions and 5 genes.
The model file names no subsystems; reactions are grouped by the subsystem or pathway that their identifiers have in BiGG, VMH, KEGG or MetaCyc, so a group may be only a fragment of its pathway.

- Palmitoyl-CoA + Retinol <=> CoA + Retinol palmitate in the cytosol. Palmitoyl-CoA:retinol O-acyltransferase (EC 2.3.1.76), encoded by 97478_._11_._peg_._141.
- Retinol + Acyl-CoA <=> CoA + H+ + Retinyl ester in the cytosol. Acyl-CoA:retinol O-acyltransferase (EC 2.3.1.76), encoded by 97478_._11_._peg_._141.
- NAD + Retinol <=> NADH + H+ + Retinal in the cytosol. Retinol:NAD+ oxidoreductase (EC 1.1.1.1, 1.1.1.105), encoded by 97478_._11_._peg_._46 or 97478_._11_._peg_._605 or 97478_._11_._peg_._659 or 97478_._11_._peg_._727.
- Palmitoyl-CoA + 11-cis-Retinol <=> CoA + 11-cis-Retinyl palmitate in the cytosol. Palmitoyl-CoA:retinol O-acyltransferase (EC 2.3.1.76), encoded by 97478_._11_._peg_._141.

Subsystem: Retinol metabolism